Corynebacterium glutamicum ATCC 13032 SEED model (ModelSEED/ProjectNotebooks): Inositol catabolism
Organism: Corynebacterium glutamicum ATCC 13032
10 reactions and 13 genes.

1. myo-Inositol 4-phosphate phosphahydrolase (rxn00882), EC 3.1.3.25
   H2O + Inositol 4-phosphate → Phosphate + H+ + L-Inositol  (cytosol)
   Genes: peg.2634

2. myo-Inositol:NAD+ 2-oxidoreductase (rxn00879), EC 1.1.1.18
   NAD + L-Inositol ⇌ NADH + H+ + 2-Inosose  (cytosol)
   Genes: (peg.199) or (peg.202) or (peg.206) or (peg.2957)

3. 2,4,6/3,5-Pentahydroxycyclohexanone hydro-lyase (rxn02007), EC 4.2.1.44
   2-Inosose → H2O + DKDI  (cytosol)
   Genes: peg.198

4. rxn12147, EC 3.7.1.-, 3.7.1.22
   H2O + DKDI → H+ + 5-Deoxy glucuronic acid  (cytosol)
   Genes: peg.197

5. rxn12146, EC 5.3.1.-
   5-Deoxy glucuronic acid ⇌ DKH  (cytosol)
   Genes: peg.216

6. ATP:5-dehydro-2-deoxy-D-gluconate 6-phosphotransferase (rxn03932), EC 2.7.1.92
   ATP + DKH ⇌ ADP + DKHP  (cytosol)
   Genes: peg.194 and peg.216

7. 5-Dehydro-2-deoxy-D-glyconate-6-phosphate (rxn01176), EC 4.1.2.29
   DKHP ⇌ Glycerone-phosphate + 3-Oxopropanoate  (cytosol)
   Genes: peg.195

8. D-Glyceraldehyde-3-phosphate ketol-isomerase (rxn00747), EC 5.3.1.1
   Glyceraldehyde3-phosphate ⇌ Glycerone-phosphate  (cytosol)
   Genes: (peg.200) or (peg.2022)

9. 3-Oxopropanoate:NAD+ oxidoreductase (decarboxylating, (rxn00501), EC 1.2.1.18
   NAD + CoA + 3-Oxopropanoate ⇌ NADH + CO2 + Acetyl-CoA  (cytosol)
   Genes: peg.196

10. 1D-myo-Inositol 3-phosphate phosphahydrolase (rxn00883), EC 3.1.3.25
   H2O + Inositol 3-phosphate → Phosphate + H+ + L-Inositol  (cytosol)
   Genes: peg.2634